Glutathione metabolism in Chlamydia psittaci NJ1
Subsystem of Path2Models BMID000000142543, a genome-scale metabolic model of Chlamydia psittaci NJ1. It holds 4 reactions and 3 genes.
The model assigns no subsystems; reactions are grouped by the KEGG pathway of their KEGG reaction, so a group may be only a fragment of its pathway. Arrows are two-way because the pipeline did not curate directions.

1. 6-phospho-D-gluconate:NADP+ 2-oxidoreductase (decarboxylating), EC 1.1.1.-, 1.1.1.44
   CO(2) + D-ribulose 5-phosphate(2-) + NADPH <-> 6-phosphonatooxy-D-gluconate + NADP(+)  (intracellular)
   Genes: B712_0476

2. D-glucose-6-phosphate:NADP+ 1-oxidoreductase, EC 1.1.1.49
   H(+) + 6-O-phosphono-D-glucono-1,5-lactone + NADPH <-> NADP(+) + beta-D-glucose 6-phosphate(2-)  (intracellular)
   Genes: B712_0589

3. L-cysteinylglycine dipeptidase, EC 3.4.11.1, 3.4.11.2, 3.4.11.23, 3.4.13.-, 3.4.13.18, 3.4.13.3
   H2O + L-cysteinylglycine <-> glycine + L-cysteine zwitterion  (intracellular)
   Genes: B712_0448

4. R04951, EC 3.4.11.1, 3.4.11.2, 3.4.11.23, 3.4.13.-
   H2O + R-S-Cysteinylglycine <-> S-alkyl-L-cysteine + glycine  (intracellular)
   Genes: B712_0448

Genes: B712_0476, B712_0589, B712_0448